AGORA2 Streptococcus agalactiae BSU451: Pyrimidine synthesis
Organism: Streptococcus agalactiae BSU451
22 reactions and 19 genes.

1. Carbamoyl-Phosphate Synthase (Glutamine-Hydrolysing), EC 6.3.5.5
   2 ATP + L-glutamine + H2O + Bicarbonate -> 2 ADP + Carbamoyl phosphate + L-glutamate + 2 H+ + phosphate  (cytosol)
   Genes: 1105232.3.1098_4.peg or 1105232.3.1099_1.peg or 1105232.3.249_1.peg or 1105232.3.250_4.peg

2. aspartate carbamoyltransferase, EC 2.1.3.2
   L-aspartate + Carbamoyl phosphate -> N-Carbamoyl-L-aspartate + H+ + phosphate  (cytosol)
   Genes: 1105232.3.1097_5.peg

3. Dihydroorotase, EC 3.5.2.3
   (S)-dihydroorotate + H2O <-> N-Carbamoyl-L-aspartate + H+  (cytosol)
   Genes: 1105232.3.1096_6.peg

4. CTP Synthase (Glutamine), EC 6.3.4.2
   ATP + L-glutamine + H2O + UTP -> ADP + CTP + L-glutamate + 2 H+ + phosphate  (cytosol)
   Genes: 1105232.3.2044_19.peg

5. Fumarate dependent DHORD, EC 1.3.98.1
   (S)-dihydroorotate + Fumarate -> Orotate + Succinate  (cytosol)
   Genes: 1105232.3.792_9.peg

6. Orotidine-5-phosphate pyrophosphate phosphoribosyltransferase, EC 2.4.2.10
   Orotate + 5-Phospho-alpha-D-ribose 1-diphosphate -> Orotidine 5-phosphate + Diphosphate  (cytosol)
   Genes: 1105232.3.1095_13.peg

7. Orotidine-5-Phosphate Decarboxylase, EC 4.1.1.23
   H+ + Orotidine 5-phosphate -> CO2 + UMP  (cytosol)
   Genes: 1105232.3.1094_14.peg

8. Uridine Kinase (ATP:Uridine), EC 2.7.1.213, 2.7.1.48
   ATP + Uridine -> ADP + H+ + UMP  (cytosol)
   Genes: SAG0101_RS114740 or udk [WP_001227823.1]

9. cytidine kinase (dCTP:Cytidine), EC 2.7.1.48
   Cytidine + dCTP -> CMP + dCDP + H+  (cytosol)
   Genes: SAG0101_RS114740

10. cytidine kinase (dUTP:Cytidine), EC 2.7.1.48
   Cytidine + dUTP -> CMP + dUDP + H+  (cytosol)
   Genes: SAG0101_RS114740

11. cytidine kinase (dATP:Cytidine), EC 2.7.1.48
   Cytidine + dATP -> CMP + dADP + H+  (cytosol)
   Genes: SAG0101_RS114740

12. cytidine kinase (dGTP:Cytidine), EC 2.7.1.48
   Cytidine + dGTP -> CMP + dGDP + H+  (cytosol)
   Genes: SAG0101_RS114740

13. cytidine kinase (dTTP:Cytidine), EC 2.7.1.48
   Cytidine + dTTP -> CMP + dTDP + H+  (cytosol)
   Genes: SAG0101_RS114740

14. uridine kinase (GTP:Uridine), EC 2.7.1.48
   GTP + Uridine -> GDP + H+ + UMP  (cytosol)
   Genes: SAG0101_RS114740 or udk [WP_001227823.1]

15. uridine kinase (ITP:Uridine), EC 2.7.1.48
   ITP(3-) + Uridine -> H+ + IDP(3-) + UMP  (cytosol)
   Genes: SAG0101_RS114740 or udk [WP_001227823.1]

16. uridine kinase (UTP:Uridine), EC 2.7.1.48
   Uridine + UTP -> H+ + UDP + UMP  (cytosol)
   Genes: SAG0101_RS114740

17. uridine kinase (dCTP:Uridine), EC 2.7.1.48
   dCTP + Uridine -> dCDP + H+ + UMP  (cytosol)
   Genes: SAG0101_RS114740

18. uridine kinase (dUTP:Uridine), EC 2.7.1.48
   dUTP + Uridine -> dUDP + H+ + UMP  (cytosol)
   Genes: SAG0101_RS114740

19. uridine kinase (dATP:Uridine), EC 2.7.1.48
   dATP + Uridine -> dADP + H+ + UMP  (cytosol)
   Genes: SAG0101_RS114740

20. uridine kinase (dGTP:Uridine), EC 2.7.1.48
   dGTP + Uridine -> dGDP + H+ + UMP  (cytosol)
   Genes: SAG0101_RS114740

21. uridine kinase (dTTP:Uridine), EC 2.7.1.48
   dTTP + Uridine -> dTDP + H+ + UMP  (cytosol)
   Genes: SAG0101_RS114740

22. yUMP synthetase, EC 4.2.1.70
   alpha-D-Ribose 5-phosphate + uracil <-> H2O + Pseudouridine 5-phosphate  (cytosol)
   Genes: (SAG0101_RS115420 and SAG0101_RS111215) or ((SAG0101_RS114620 or SAG0101_RS118805) and (SAG0101_RS118310 or QOR44_RS07780 [WP_001222203.1]) and unknown genes and SAG0101_RS119830)